SRR9220035.asm1 (Gibbons-Lab/2021_microbiome_course_data): Tyrosine, Tryptophan, and Phenylalanine Metabolism
Organism: an organism or community that the file does not name
20 reactions and 24 genes.
The model file names no subsystems; reactions are grouped by the subsystem or pathway that their identifiers have in BiGG, VMH, KEGG or MetaCyc, so a group may be only a fragment of its pathway.

1. 3-deoxy-D-arabino-heptulosonate 7-phosphate synthetase, EC 2.5.1.54
   D-Erythrose 4-phosphate + H2O + Phosphoenolpyruvate → 2-Dehydro-3-deoxy-D-arabino-heptonate 7-phosphate + Phosphate  (cytosol)
   Genes: k141_31_1035 or k141_31_1036

2. 3-dehydroquinate synthase, EC 4.2.3.4
   2-Dehydro-3-deoxy-D-arabino-heptonate 7-phosphate → 3-Dehydroquinate + Phosphate  (cytosol)
   Genes: k141_31_541

3. 3-dehydroquinate dehydratase, irreversible, EC 4.2.1.10
   3-Dehydroquinate → 3-Dehydroshikimate + H2O  (cytosol)
   Genes: k141_13_190 or k141_31_540 or k141_31_541

4. Shikimate dehydrogenase, EC 1.1.1.25, 1.1.1.282
   3-Dehydroshikimate + H+ + NADPH ⇌ NADP+ + Shikimate  (cytosol)
   Genes: k141_31_357 or k141_31_541

5. Shikimate kinase, EC 2.7.1.71
   ATP + Shikimate → ADP + H+ + Shikimate 5-phosphate  (cytosol)
   Genes: k141_31_541

6. 3-phosphoshikimate 1-carboxyvinyltransferase, EC 2.5.1.19
   Phosphoenolpyruvate + Shikimate 5-phosphate ⇌ 5-O-(1-Carboxyvinyl)-3-phosphoshikimate + Phosphate  (cytosol)
   Genes: k141_31_115 or k141_31_541 or k141_31_569

7. Chorismate synthase, EC 4.2.3.5
   5-O-(1-Carboxyvinyl)-3-phosphoshikimate → Chorismate + Phosphate  (cytosol)
   Genes: k141_31_542

8. Anthranilate synthase, EC 4.1.3.27
   Chorismate + L-Glutamine → Anthranilate + L-Glutamate + H+ + Pyruvate  (cytosol)
   Genes: k141_28_51 or k141_31_300 or (k141_28_51 and k141_31_300) or (k141_31_158 and k141_31_300)

9. Anthranilate phosphoribosyltransferase, EC 2.4.2.18
   Anthranilate + 5-Phospho-alpha-D-ribose 1-diphosphate → Diphosphate + N-(5-Phospho-D-ribosyl)anthranilate  (cytosol)
   Genes: k141_28_51 or k141_31_158 or k141_31_300

10. Phosphoribosylanthranilate isomerase (irreversible), EC 5.3.1.24
   N-(5-Phospho-D-ribosyl)anthranilate → 1-(2-Carboxyphenylamino)-1-deoxy-D-ribulose 5-phosphate  (cytosol)
   Genes: k141_31_54 or k141_31_766

11. Indole-3-glycerol-phosphate synthase, EC 4.1.1.48
   1-(2-Carboxyphenylamino)-1-deoxy-D-ribulose 5-phosphate + H+ → C'-(3-Indolyl)-glycerol 3-phosphate + CO2 + H2O  (cytosol)
   Genes: k141_28_51 or k141_31_301

12. Tryptophan synthase (indoleglycerol phosphate), EC 4.2.1.20
   C'-(3-Indolyl)-glycerol 3-phosphate + L-Serine → Glyceraldehyde 3-phosphate + H2O + L-Tryptophan  (cytosol)
   Genes: k141_31_301 or k141_31_302 or (k141_31_301 and k141_31_302)

13. Tryptophan synthase (indoleglycerol phosphate), EC 4.1.2.8, 4.2.1.20
   C'-(3-Indolyl)-glycerol 3-phosphate → Glyceraldehyde 3-phosphate + Indole  (cytosol)
   Genes: k141_31_301 or k141_31_302 or (k141_31_301 and k141_31_302)

14. Tryptophan synthase (indole), EC 4.2.1.122, 4.2.1.20
   Indole + L-Serine → H2O + L-Tryptophan  (cytosol)
   Genes: k141_31_301 or (k141_31_301 and k141_31_302)

15. Phenylalanine transaminase, EC 2.6.1.1, 2.6.1.5, 2.6.1.57, 2.6.1.9
   2-Oxoglutarate + L-Phenylalanine ⇌ L-Glutamate + Phenylpyruvate  (cytosol)
   Genes: k141_24_8 or k141_31_1063 or k141_31_1110 or k141_31_350 or k141_31_50 or k141_31_784

16. Tyrosine transaminase, EC 2.6.1.1, 2.6.1.5, 2.6.1.57, 2.6.1.9
   2-Oxoglutarate + L-Tyrosine ⇌ 3-(4-Hydroxyphenyl)pyruvate + L-Glutamate  (cytosol)
   Genes: k141_24_8 or k141_31_1063 or k141_31_1110 or k141_31_350 or k141_31_50 or k141_31_784

17. Tyrosine transaminase  irreversible, EC 2.6.1.1, 2.6.1.5, 2.6.1.57, 2.6.1.9
   3-(4-Hydroxyphenyl)pyruvate + L-Glutamate → 2-Oxoglutarate + L-Tyrosine  (cytosol)
   Genes: k141_31_1063

18. Chorismate mutase, EC 5.4.99.5
   Chorismate → Prephenate  (cytosol)
   Genes: k141_13_176

19. Prephenate dehydrogenase, EC 1.3.1.12
   NAD+ + Prephenate → 3-(4-Hydroxyphenyl)pyruvate + CO2 + NADH  (cytosol)
   Genes: k141_13_176 or k141_31_115

20. Prephenate dehydratase, EC 4.2.1.51, 4.2.1.91
   H+ + Prephenate → CO2 + H2O + Phenylpyruvate  (cytosol)
   Genes: k141_31_114